# Glycolysis / Gluconeogenesis - Anaplasma phagocytophilum Dog2
KEGG pathway apd00010
Organism: Anaplasma phagocytophilum Dog2 (Prokaryotes > Bacteria > Alphaproteobacteria > Anaplasma)
Genes are placed on KEGG's reference pathway by orthology. The organism may not use every step.
Class: Metabolism > Carbohydrate metabolism

Pyruvate oxidation, pyruvate => acetyl-CoA (module M00307, complete in this genome):
1) Pyruvate + Thiamin diphosphate => 2-(alpha-Hydroxyethyl)thiamine diphosphate. Pyruvate + Thiamin diphosphate <=> 2-(alpha-Hydroxyethyl)thiamine diphosphate + CO2 (R00014, EC 1.2.4.1). Catalysed by pyruvate dehydrogenase E1 component subunit alpha: YYY_00410; pyruvate dehydrogenase E1 component subunit beta: YYY_06125.
2) 2-(alpha-Hydroxyethyl)thiamine diphosphate + Enzyme N6-(lipoyl)lysine <=> [Dihydrolipoyllysine-residue acetyltransferase] S-acetyldihydrolipoyllysine + Thiamin diphosphate (R03270, EC 1.2.4.1). Catalysed by pyruvate dehydrogenase E1 component subunit alpha: YYY_00410; pyruvate dehydrogenase E1 component subunit beta: YYY_06125.
3) [Dihydrolipoyllysine-residue acetyltransferase] S-acetyldihydrolipoyllysine <=> Acetyl-CoA + Enzyme N6-(dihydrolipoyl)lysine. Acetyl-CoA + Enzyme N6-(dihydrolipoyl)lysine <=> CoA + [Dihydrolipoyllysine-residue acetyltransferase] S-acetyldihydrolipoyllysine (R02569, EC 2.3.1.12). Catalysed by pyruvate dehydrogenase E2 component (dihydrolipoyllysine-residue acetyltransferase): YYY_05885.
Alternative to steps 1-3: Pyruvate => Acetyl-CoA. Pyruvate + CoA + NAD+ <=> Acetyl-CoA + CO2 + NADH + H+ (R00209, EC 1.2.1.104). Catalysed by pyruvate dehydrogenase E1 component subunit alpha: YYY_00410; pyruvate dehydrogenase E1 component subunit beta: YYY_06125; dihydrolipoyl dehydrogenase: YYY_01935, YYY_00315, YYY_04940; pyruvate dehydrogenase E2 component (dihydrolipoyllysine-residue acetyltransferase): YYY_05885.
4) Enzyme N6-(dihydrolipoyl)lysine <=> Enzyme N6-(lipoyl)lysine. Enzyme N6-(dihydrolipoyl)lysine + NAD+ <=> Enzyme N6-(lipoyl)lysine + NADH + H+ (R07618, EC 1.8.1.4). Catalysed by dihydrolipoyl dehydrogenase: YYY_01935, YYY_00315, YYY_04940.

Gluconeogenesis, oxaloacetate => fructose-6P (module M00003, partly present):
1) Oxaloacetate => Phosphoenolpyruvate. Reaction R00431 or R00726 or R00341. No gene is listed for this step.
2) Phosphoenolpyruvate <=> 2-Phospho-D-glycerate. 2-Phospho-D-glycerate <=> Phosphoenolpyruvate + H2O (R00658, EC 4.2.1.11). Catalysed by enolase 1/2/3: eno (YYY_03285).
3) 2-Phospho-D-glycerate <=> 3-Phospho-D-glycerate (R01518, EC 5.4.2.12). Catalysed by 2,3-bisphosphoglycerate-independent phosphoglycerate mutase: YYY_01915.
4) 3-Phospho-D-glycerate <=> 3-Phospho-D-glyceroyl phosphate. ATP + 3-Phospho-D-glycerate <=> ADP + 3-Phospho-D-glyceroyl phosphate (R01512, EC 2.7.2.3). Catalysed by phosphoglycerate kinase: YYY_06190.
5) 3-Phospho-D-glyceroyl phosphate <=> D-Glyceraldehyde 3-phosphate. D-Glyceraldehyde 3-phosphate + Orthophosphate + NAD+ <=> 3-Phospho-D-glyceroyl phosphate + NADH + H+ (R01061, EC 1.2.1.12). Catalysed by glyceraldehyde 3-phosphate dehydrogenase (phosphorylating): gapA (YYY_06330).
6) D-Glyceraldehyde 3-phosphate <=> Glycerone phosphate (R01015, EC 5.3.1.1). Catalysed by triosephosphate isomerase (TIM): YYY_02970.
7) Glycerone phosphate + D-Glyceraldehyde 3-phosphate <=> D-Fructose 1,6-bisphosphate. D-Fructose 1,6-bisphosphate <=> Glycerone phosphate + D-Glyceraldehyde 3-phosphate (R01068, EC 4.1.2.13). Catalysed by fructose-bisphosphate aldolase, class I: YYY_05890.
8) D-Fructose 1,6-bisphosphate => D-Fructose 6-phosphate. D-Fructose 1,6-bisphosphate + H2O <=> D-Fructose 6-phosphate + Orthophosphate (R00762, EC 3.1.3.11). Catalysed by fructose-1,6-bisphosphatase II: glpX (YYY_01075).

Further reactions:
Pyruvate <=> Phosphoenolpyruvate. ATP + Pyruvate + Orthophosphate <=> AMP + Phosphoenolpyruvate + Diphosphate (R00206, EC 2.7.9.1). Catalysed by pyruvate, orthophosphate dikinase: YYY_00900.

Modules complete in this genome:
Pyruvate oxidation, pyruvate => acetyl-CoA (M00307)
